Diaphorobacter-nitroreducens (paromita98/RECONSTRUCTION-OF-GENOME-SCALE-METABOLIC-MODEL): pyruvate fermentation to butanoate
Organism: Diaphorobacter nitroreducens
29 reactions and 22 genes.

- NAD + (S)-3-Hydroxybutyryl-CoA ⇌ H+ + NADH + Acetoacetyl-CoA in the cytosol. (S)-3-Hydroxybutanoyl-CoA:NAD+ oxidoreductase (EC 1.1.1.35), encoded by NZ_CP016278_1_3775333_3777411 or NZ_CP016278_1_683472_685577. KEGG R01975; MetaNetX MNXR100541.
- 2 Acetyl-CoA ⇌ CoA + Acetoacetyl-CoA in the cytosol. Acetyl-CoA:acetyl-CoA C-acetyltransferase (EC 2.3.1.9), encoded by NZ_CP016278_1_1199726_1200907 or NZ_CP016278_1_1257000_1255831 or NZ_CP016278_1_2636002_2634809 or NZ_CP016278_1_3091537_3090332 or NZ_CP016278_1_3112547_3111384 or NZ_CP016278_1_3206280_3207449 or NZ_CP016278_1_3730617_3731780 or NZ_CP016278_1_3777578_3778768 or NZ_CP016278_1_3934413_3935609 or NZ_CP016278_1_685629_686795 or NZ_CP016278_1_824498_825670. KEGG R00238; MetaNetX MNXR95194.
- (S)-3-Hydroxybutyryl-CoA ⇌ H2O + Crotonyl-CoA in the cytosol. (S)-3-Hydroxybutanoyl-CoA hydro-lyase (EC 4.2.1.150), no gene assigned. KEGG R03026; MetaNetX MNXR97883.
- (R)-3-Hydroxybutanoyl-CoA ⇌ H2O + Crotonyl-CoA in the cytosol. (3R)-3-Hydroxybutanoyl-CoA hydro-lyase (EC 4.2.1.150), no gene assigned. KEGG R03027; MetaNetX MNXR107898.
- H2O + H+ + Crotonyl-CoA ⇌ 3-Hydroxybutanoyl-CoA in the cytosol. rxn03874 (EC 4.2.1.150), no gene assigned. KEGG R05595; MetaNetX MNXR109706.
- 2 NADH + Crotonyl-CoA + 2 Oxidizedferredoxin → 2 NAD + Butyryl-CoA + 2 Reducedferredoxin in the cytosol. Butyryl-CoA dehydrogenase (Etf complex) (EC 1.3.1.109), encoded by NZ_CP016278_1_1114588_1115733 or NZ_CP016278_1_3084849_3083740 or NZ_CP016278_1_3114427_3115554 or NZ_CP016278_1_3726821_3728005 or NZ_CP016278_1_3732605_3733732 or NZ_CP016278_1_375256_374084.
- Phosphate + Butyryl-CoA ⇌ CoA + Butanoylphosphate in the cytosol. butanoyl-CoA:phosphate butanoyltransferase (EC 2.3.1.19), encoded by NZ_CP016278_1_828266_829117. KEGG R01174; MetaNetX MNXR102390.
- Acetyl-CoA + Butyryl-CoA ⇌ CoA + 3-Oxohexanoyl-CoA in the cytosol. butanoyl-CoA:acetyl-CoA C-butanoyltransferase (EC 2.3.1.9, 2.3.1.16), encoded by NZ_CP016278_1_1199735_1200904 or NZ_CP016278_1_824498_825670. KEGG R01177; MetaNetX MNXR95196.
- NAD + (S)-Hydroxyhexanoyl-CoA ⇌ H+ + NADH + 3-Oxohexanoyl-CoA in the cytosol. (S)-Hydroxyhexanoyl-CoA:NAD+ oxidoreductase (EC 1.1.1.35), encoded by NZ_CP016278_1_3775333_3777411 or NZ_CP016278_1_683472_685577. KEGG R04748; MetaNetX MNXR100543.
- H+ + CO2 + Acetyl-CoA + 2 Reducedferredoxin ⇌ Pyruvate + CoA + 2 Oxidizedferredoxin in the cytosol. pyruvate ferredoxin oxidoreductase (EC 1.2.7.1, 1.2.7.2), no gene assigned.
- 2 H+ + Pyruvate + CoA + FMN → CO2 + Acetyl-CoA + FMNH2 in the cytosol. PDH2 (EC 1.2.7.1, 1.2.7.2), no gene assigned.
- CoA + 2-Oxobutyrate + 2 Oxidizedferredoxin → H+ + CO2 + Propionyl-CoA + 2 Reducedferredoxin in the cytosol. 2-oxobutanoate:ferredoxin 2-oxidoreductase (CoA-propionylating) (EC 1.2.7.1, 1.2.7.2), no gene assigned.
- NAD + (S)-3-Hydroxyhexadecanoyl-CoA ⇌ H+ + NADH + 3-Oxopalmitoyl-CoA in the cytosol. (S)-3-Hydroxyhexadecanoyl-CoA:NAD+ oxidoreductase (EC 1.1.1.35), encoded by NZ_CP016278_1_3775333_3777411 or NZ_CP016278_1_683472_685577. KEGG R04737; MetaNetX MNXR100548.
- NAD + (S)-3-Hydroxydodecanoyl-CoA ⇌ H+ + NADH + 3-Oxododecanoyl-CoA in the cytosol. (S)-3-Hydroxydodecanoyl-CoA:NAD+ oxidoreductase (EC 1.1.1.35), encoded by NZ_CP016278_1_3775333_3777411 or NZ_CP016278_1_683472_685577. KEGG R04741; MetaNetX MNXR100546.
- NAD + (S)-Hydroxydecanoyl-CoA ⇌ H+ + NADH + 3-Oxodecanoyl-CoA in the cytosol. (S)-Hydroxydecanoyl-CoA:NAD+ oxidoreductase (EC 1.1.1.35), encoded by NZ_CP016278_1_3775333_3777411 or NZ_CP016278_1_683472_685577. KEGG R04743; MetaNetX MNXR100545.
- NAD + (S)-Hydroxyoctanoyl-CoA ⇌ H+ + NADH + 3-Oxooctanoyl-CoA in the cytosol. (S)-Hydroxyoctanoyl-CoA:NAD+ oxidoreductase (EC 1.1.1.35), encoded by NZ_CP016278_1_3775333_3777411 or NZ_CP016278_1_683472_685577. KEGG R04745; MetaNetX MNXR100544.
- NAD + 3alpha,7alpha,24-Trihydroxy-5beta-cholestanoyl-CoA ⇌ H+ + NADH + 3alpha,7alpha-Dihydroxy-5beta-24-oxocholestanoyl-CoA in the cytosol. 3alpha,7alpha,24-trihydroxy-5beta-cholestanoyl-CoA:NAD+ oxidoreductase (EC 1.1.1.35), encoded by NZ_CP016278_1_3775333_3777411 or NZ_CP016278_1_683472_685577. KEGG R04810; MetaNetX MNXR109134.
- NAD + 3alpha,7alpha,12alpha,24-Tetrahydroxy-5beta-cholestanoyl-CoA ⇌ H+ + NADH + 3alpha,7alpha,12alpha-Trihydroxy-5beta-24-oxocholestanoyl-CoA in the cytosol. 3alpha,7alpha,12alpha,24-tetrahydroxy-5beta-cholestanoyl-CoA:NAD+ oxidoreductase (EC 1.1.1.35), encoded by NZ_CP016278_1_3775333_3777411 or NZ_CP016278_1_683472_685577. KEGG R04812; MetaNetX MNXR109136.
- NAD + (24R,25R)-3alpha,7alpha,12alpha,24-Tetrahydroxy-5beta-cholestan-26- oyl-CoA ⇌ H+ + NADH + 3alpha,7alpha,12alpha-Trihydroxy-5beta-24-oxocholestanoyl-CoA in the cytosol. 3alpha,7alpha,12alpha,24-tetrahydroxy-5beta-cholestanoyl-CoA:NAD+ oxidoreductase (EC 1.1.1.35), encoded by NZ_CP016278_1_3775333_3777411 or NZ_CP016278_1_683472_685577.
- NAD + (Hydroxymethylphenyl)succinyl-CoA ⇌ H+ + NADH + Benzoylsuccinyl-CoA in the cytosol. (3S)-3-Hydroxyacyl-CoA:NAD+ oxidoreductase (EC 1.1.1.35), encoded by NZ_CP016278_1_3775333_3777411 or NZ_CP016278_1_683472_685577. KEGG R05575; MetaNetX MNXR109693.
- H+ + NADH + 3-Oxoadipyl-CoA → NAD + (3S)-3-Hydroxyadipyl-CoA in the cytosol. (S)-3-hydroxyacyl-CoA:NAD+ oxidoreductase (EC 1.1.1.35), encoded by NZ_CP016278_1_3775333_3777411 or NZ_CP016278_1_683472_685577. KEGG R06941; MetaNetX MNXR100555.
- NAD + (S)-3-Hydroxyacyl-CoA ⇌ H+ + NADH + 3-Oxoacyl-CoA in the cytosol. (3S)-3-Hydroxyacyl-CoA:NAD+ oxidoreductase (EC 1.1.1.35), encoded by NZ_CP016278_1_3775333_3777411 or NZ_CP016278_1_683472_685577. KEGG R01778; MetaNetX MNXR100551.
- H+ + NADH + 3-Oxotetradecanoyl-CoA → NAD + (S)-3-Hydroxytetradecanoyl-CoA in the cytosol. (S)-3-Hydroxytetradecanoyl-CoA:NAD+ oxidoreductase (EC 1.1.1.35), encoded by NZ_CP016278_1_3775333_3777411 or NZ_CP016278_1_683472_685577. KEGG R04739; MetaNetX MNXR100547.
- NAD + 3-Hydroxy-OPC8-CoA ⇌ H+ + NADH + 3-Oxo-OPC8-CoA in the cytosol. rxn07680 (EC 1.1.1.35), encoded by NZ_CP016278_1_3775333_3777411 or NZ_CP016278_1_683472_685577. KEGG R07890; MetaNetX MNXR111473.
- NAD + 3-Hydroxy-OPC6-CoA ⇌ H+ + NADH + 3-Oxo-OPC6-CoA in the cytosol. rxn07684 (EC 1.1.1.35), encoded by NZ_CP016278_1_3775333_3777411 or NZ_CP016278_1_683472_685577. KEGG R07894; MetaNetX MNXR111477.
- NAD + 3-Hydroxy-OPC4-CoA ⇌ H+ + NADH + 3-Oxo-OPC4-CoA in the cytosol. rxn07688 (EC 1.1.1.35), encoded by NZ_CP016278_1_3775333_3777411 or NZ_CP016278_1_683472_685577. KEGG R07898; MetaNetX MNXR111481.
- NAD + 3-Hydroxy-5-methylhex-4-enoyl-CoA ⇌ H+ + NADH + 5-Methyl-3-oxo-4-hexenoyl-CoA in the cytosol. 3-hydroxy-5-methylhex-4-enoyl-CoA:NAD+ oxidoreductase (EC 1.1.1.35), encoded by NZ_CP016278_1_3775333_3777411 or NZ_CP016278_1_683472_685577. KEGG R08094; MetaNetX MNXR111673.
- NAD + (S)-3-Hydroxyoctadecanoyl-CoA → H+ + NADH + 3-Oxostearoyl-CoA in the cytosol. 3-hydroxyacyl-CoA dehydrogenase (3-oxooctadecanoyl-CoA) (EC 1.1.1.35), encoded by NZ_CP016278_1_3775333_3777411 or NZ_CP016278_1_683472_685577.
- NAD + (2R)-3-hydroxy-2-methylpropanoate ⇌ H+ + NADH + (2S)-2-methyl-3-oxopropanoate in the cytosol. 3-Hydroxy-2-methylpropanoate:NAD+ oxidoreductase (EC 1.1.1.35), encoded by NZ_CP016278_1_3775333_3777411 or NZ_CP016278_1_683472_685577 or NZ_CP016278_1_1116333_1117208.